# D-Amino acid metabolism - Francisella tularensis subsp. holarctica FTT_1
KEGG pathway ftc00470
Organism: Francisella tularensis subsp. holarctica FTT_1 (Prokaryotes > Bacteria > other Gammaproteobacteria > Francisella)
Genes are placed on KEGG's reference pathway by orthology. The organism may not use every step.
Class: Metabolism > Metabolism of other amino acids

Reactions:
- L-Alanine <=> D-Alanine (R00401, EC 5.1.1.1). Catalysed by alanine racemase: alr (DA46_1432).
- D-Alanine => D-Alanyl-D-alanine. ATP + 2 D-Alanine <=> ADP + Orthophosphate + D-Alanyl-D-alanine (R01150, EC 6.3.2.4). Catalysed by D-alanine-D-alanine ligase: DA46_811.
- D-Glutamine => D-Glutamate. D-Glutamine + H2O <=> D-Glutamate + Ammonia (R01579, EC 3.5.1.2). Catalysed by glutaminase: glsA (DA46_821).
- D-Glutamate => UDP-N-acetylmuramoyl-L-alanyl-D-glutamate. ATP + UDP-N-acetylmuramoyl-L-alanine + D-Glutamate <=> ADP + Orthophosphate + UDP-N-acetylmuramoyl-L-alanyl-D-glutamate (R02783, EC 6.3.2.9). Catalysed by UDP-N-acetylmuramoylalanine--D-glutamate ligase: murD (DA46_1132).
- N-Acetyl-D-glutamate <=> N-Acetyl-L-glutamate (R13097, EC 5.1.1.25). Catalysed by L-Ala-D/L-Glu epimerase / N-acetyl-D-glutamate racemase: DA46_1381.
- L-Glutamate <=> D-Glutamate (R00260, EC 5.1.1.3). Catalysed by glutamate racemase: murI (DA46_2071).
- meso-2,6-Diaminoheptanedioate => L-Lysine. meso-2,6-Diaminoheptanedioate <=> L-Lysine + CO2 (R00451, EC 4.1.1.20). Catalysed by diaminopimelate decarboxylase: lysA (DA46_440).
